Peptidoglycan biosynthesis in Ligilactobacillus ceti DSM 22408
Subsystem of Lactobacillus ceti DSM 22408 (Tjmoutinho/Lactobacillus), a genome-scale metabolic model of Ligilactobacillus ceti DSM 22408. It holds 7 reactions and 5 genes.
The model file names no subsystems; reactions are grouped by the subsystem or pathway that their identifiers have in BiGG, VMH, KEGG or MetaCyc, so a group may be only a fragment of its pathway.

- ATP + L-Lysine + UDP-N-acetylmuramoyl-L-alanyl-D-glutamate ⇌ ADP + Phosphate + H+ + UDP-N-acetylmuramoyl-L-alanyl-D-glutamyl-L-lysine in the cytosol. UDP-N-acetylmuramoyl-L-alanyl-D-glutamate:L-lysine gamma-ligase (ADP-forming) (EC 6.3.2.7), encoded by 1122146_._4_._peg_._549.
- H2O + Bactoprenyl diphosphate → Phosphate + 2 H+ + Undecaprenylphosphate in the cytosol. Undecaprenyl-diphosphate phosphohydrolase (EC 3.6.1.27), encoded by 1122146_._4_._peg_._211.
- Undecaprenylphosphate + UDPMurAc(oyl-L-Ala-D-gamma-Glu-L-Lys-D-Ala-D-Ala) ⇌ UMP + MurAc(oyl-L-Ala-D-gamma-Glu-L-Lys-D-Ala-D-Ala)-diphospho- undecaprenol in the cytosol. UDPMurAc(oyl-L-Ala-D-gamma-Glu-L-Lys-D-Ala-D-Ala):undecaprenyl-phosphate phospho-N-acetylmuramoyl-pentapeptide-transferase (EC 2.7.8.13), encoded by 1122146_._4_._peg_._967.
- Undecaprenylphosphate + UDP-N-acetylmuramoyl-L-alanyl-D-glutamyl-6-carboxy-L-lysyl-D-alanyl- D-alanine ⇌ UMP + Undecaprenyl-diphospho-N-acetylmuramoyl-L-alanyl-D-glutamyl-meso-2-6-diaminopimeloyl-D-alanyl-D-alanine in the cytosol. UDP-N-acetylmuramoyl-L-alanyl-gamma-D-glutamyl-meso-2,6-diaminopimeloyl-D-alanyl-D-alanine:undecaprenyl-phosphate phospho-N-acetylmuramoyl-pentapeptide-transferase (EC 2.7.8.13), encoded by 1122146_._4_._peg_._967.
- UDP-N-acetylglucosamine + Undecaprenyl-diphospho-N-acetylmuramoyl-L-alanyl-D-glutamyl-meso-2-6-diaminopimeloyl-D-alanyl-D-alanine ⇌ UDP + Undecaprenyl-diphospho-N-acetylmuramoyl--N-acetylglucosamine-L-ala-D-glu-meso-2-6-diaminopimeloyl-D-ala-D-ala in the cytosol. UDP-N-acetyl-D-glucosamine:undecaprenyl-diphospho-N-acetylmuramoyl-L-alanyl-gamma-D-glutamyl-meso-2,6-diaminopimeloyl-D-alanyl-D-alanine 4-beta-N-acetylglucosaminlytransferase (EC 2.4.1.227), encoded by 1122146_._4_._peg_._965.
- UDP-N-acetylglucosamine + MurAc(oyl-L-Ala-D-gamma-Glu-L-Lys-D-Ala-D-Ala)-diphospho- undecaprenol ⇌ UDP + Undecaprenyl-diphospho-N-acetylmuramoyl-(N-acetylglucosamine)-L-alanyl-gamma-D-glutamyl-L-lysyl-D-alanyl-D-alanine in the cytosol. UDP-N-acetyl-D-glucosamine:N-acetyl-alpha-D-muramyl(oyl-L-Ala-gamma-D-Glu-L-Lys-D-Ala-D-Ala)-diphosphoundecaprenol 4-beta-N-acetylglucosaminlytransferase (EC 2.4.1.227), encoded by 1122146_._4_._peg_._965.
- ATP + NH3 + Undecaprenyl-diphospho-N-acetylmuramoyl-(N-acetylglucosamine)-L-alanyl-gamma-D-glutamyl-L-lysyl-D-alanyl-D-alanine → ADP + Phosphate + H+ + Undecaprenyl-diphospho-N-acetylmuramoyl-(N-acetylglucosamine)-L-alanyl-D-isoglutaminyl-L-lysyl-D-alanyl-D-alanine in the cytosol. Undecaprenyl-diphospho-N-acetylmuramoyl-(N-acetylglucosamine)-L-alanyl-gamma-D-glutamyl-L-lysyl-D-alanyl-D-alanine:ammonia ligase (ADP-forming) (EC 6.3.5.-), encoded by 1122146_._4_._peg_._557.

Genes: 1122146_._4_._peg_._965, 1122146_._4_._peg_._967, 1122146_._4_._peg_._549, 1122146_._4_._peg_._557, 1122146_._4_._peg_._211